E. coli iJR904 (bioasp/meneco-pp): Exchange/demand reaction
Organism: an organism or community that the file does not name
140 reactions.
The model file names no subsystems; reactions are grouped by the subsystem or pathway that their identifiers have in BiGG, VMH, KEGG or MetaCyc, so a group may be only a fragment of its pathway.

Boundary reactions, cytosol, leaves the system: 5'-deoxyribose; S-Adenosyl-4-methylthio-2-oxobutanoate.
Boundary reactions, extraorganism, both ways: 1,5-Diaminopentane; 2-Dehydro-3-deoxy-D-gluconate; 4-Aminobutanoate; 4-Hydroxyphenylacetaldehyde; Acetoacetate; Acetaldehyde; N-Acetyl-D-galactosamine; N-Acetyl-D-glucosamine; N-Acetyl-D-mannosamine; N-Acetylneuraminate; Adenine; Adenosine; Adenosylcobalamin; 2-Oxoglutarate; D-Alanyl-D-alanine; Allantoin; AMP C10H12N5O7P; Arbutin C12H16O7; Arsenite; Biotin; Butyrate (n-C4:0); Butanesulfonate; Calcium; Cobinamide; Cadmium; Cys Gly C5H10N2O3S; Choline C5H14NO; N,N'-diacetylchitobiose; Citrate; Chloride; CMP C9H12N3O8P; CO2; Co2+; L-Carnitine; Cytosine; Cyanate; Cytidine; Deoxycytidine; Dodecanoate (n-C12:0); Deoxyguanosine; Deoxyinosine; Dimethyl sulfide; Dimethyl sulfoxide; Dopamine; Deoxyuridine; Ethanesulfonate; Ethanol; Formaldehyde; Fe2+; Ferrichrome; Formate; D-Fructose; D-Fructuronate; Fumarate; D-Glucose 6-phosphate; D-Galactose; Galactitol; D-Galacturonate; D-Glucosamine; Gamma-butyrobetaine; D-Gluconate; D-Glucarate; D-Glucuronate; Glycine; Glycine betaine; Glycerol; Glycerol 3-phosphate; Glycolate C2H3O3; Guanosine; Oxidized glutathione; Reduced glutathione; GTP C10H12N5O14P3; Guanine; Hydrogen; H2O; Hydrogen peroxide; Hydrogen sulfide; Hypoxanthine; Indole; Isethionic acid; Potassium; Lactose C12H22O11; Maltose C12H22O11; Maltohexaose; Maltotriose C18H32O16; D-Mannose; D-Mannose 6-phosphate; Melibiose C12H22O11; Manganese; D-Mannitol; Molybdate; Methanesulfonate; Sodium; Nicotinate; Ammonium; Nickel; NMN C11H14N2O8P; Nitric oxide; Nitrate; Octadecenoate (n-C18:1); Ornithine; Orotate C5H3N2O4; Phenethylamine; Protoheme C34H30FeN4O4; Phosphate; Propionate (n-C3:0); Propanal; Phenylpropanoate; Phosphonate; Putrescine; Pyridoxal; Pyridoxine; Pyruvate; L-Rhamnose; Selenate; Shikimate; Sulfite; Sulfate; Spermidine; Succinate; Sucrose C12H22O11; Sulfoacetate; Taurine C2H7NO3S; Thiamin; Thymine C5H6N2O2; Thymidine C10H14N2O5; Trimethylamine; Trimethylamine N-oxide; Trehalose; Thiosulfate; Tetradecanoate (n-C14:0); Tyramine; Uracil; Urea CH4N2O; Uridine; Xanthine; Xanthosine; Zinc.